# Cardiolipin Biosynthesis CL(18:1(11Z)/22:5(4Z,7Z,10Z,13Z,16Z)/18:2(9Z,12Z)/22:5(4Z,7Z,10Z,13Z,16Z)) (SMP0094243, PW095264)

Organism: Rattus norvegicus
Category: Metabolic

## Summary
Cardiolipin (CL) is an important component of the inner mitochondrial membrane where it constitutes about 20% of the total lipid composition. It is essential for the optimal function of numerous enzymes that are involved in mitochondrial energy metabolism (Wikipedia). Cardiolipin biosynthesis occurs mainly in the mitochondria, but there also exists an alternative synthesis route for CDP-diacylglycerol that takes place in the endoplasmic reticulum. This second route may supplement this pathway. All membrane-localized enzymes are coloured dark green in the image. First, dihydroxyacetone phosphate (or glycerone phosphate) from glycolysis is used by the cytosolic enzyme glycerol-3-phosphate dehydrogenase [NAD(+)] to synthesize sn-glycerol 3-phosphate. Second, the mitochondrial outer membrane enzyme glycerol-3-phosphate acyltransferase esterifies an acyl-group to the sn-1 position of sn-glycerol 3-phosphate to form 1-acyl-sn-glycerol 3-phosphate (lysophosphatidic acid or LPA). Third, the enzyme 1-acyl-sn-glycerol-3-phosphate acyltransferase converts LPA into phosphatidic acid (PA or 1,2-diacyl-sn-glycerol 3-phosphate) by esterifying an acyl-group to the sn-2 position of the glycerol backbone. PA is then transferred to the inner mitochondrial membrane to continue cardiolipin synthesis. Fourth, magnesium-dependent phosphatidate cytidylyltransferase catalyzes the conversion of PA into CDP-diacylglycerol. Fifth, CDP-diacylglycerol--glycerol-3-phosphate 3-phosphatidyltransferase synthesizes phosphatidylglycerophosphate (PGP). Sixth, phosphatidylglycerophosphatase and protein-tyrosine phosphatase dephosphorylates PGP to form phosphatidylglycerol (PG). Last, cardiolipin synthase catalyzes the synthesis of cardiolipin by transferring a phosphatidyl group from a second CDP-diacylglycerol to PG. It requires a divalent metal cation cofactor.

## Proteins
Phosphatidate cytidylyltransferase (Cds2, G3V8W2); Phosphatidylglycerophosphatase and protein-tyrosine phosphatase 1 (Ptpmt1, G3V7B6); CDP-diacylglycerol--glycerol-3-phosphate 3-phosphatidyltransferase (Pgs1, D4A5W8); Cardiolipin synthase (CMP-forming) (Crls1, Q5U2V5); Glycerol-3-phosphate dehydrogenase [NAD(+)] (Gpd1l, D3ZAP9); Glycerol-3-phosphate acyltransferase 2, mitochondrial (Gpat2, D3ZI76); 1-acylglycerol-3-phosphate O-acyltransferase 1

## Metabolites
CDP-DG(18:1(11Z)/22:5(4Z,7Z,10Z,13Z,16Z)); CDP-DG(18:2(9Z,12Z)/22:5(4Z,7Z,10Z,13Z,16Z)); CL(18:1(11Z)/22:5(4Z,7Z,10Z,13Z,16Z)/18:2(9Z,12Z)/22:5(4Z,7Z,10Z,13Z,16Z)); Coenzyme A; Cytidine monophosphate; Cytidine triphosphate; Dihydroxyacetone phosphate; Glycerol 3-phosphate; Hydrogen Ion; LPA(18:1(11Z)/0:0); NAD; NADH; Osbondoyl-CoA; PA(18:1(11Z)/22:5(4Z,7Z,10Z,13Z,16Z)); PG(18:1(11Z)/22:5(4Z,7Z,10Z,13Z,16Z)); PGP(18:1(11Z)/22:5(4Z,7Z,10Z,13Z,16Z)); Phosphate; Pyrophosphate; Water; cis-Vaccenoyl-CoA

## Steps
1. NADH + Dihydroxyacetone phosphate + Hydrogen Ion => NAD + Glycerol 3-phosphate; catalyst: Glycerol-3-phosphate dehydrogenase [NAD(+)], cytoplasmic (Gpd1l)
2. Glycerol 3-phosphate + cis-Vaccenoyl-CoA => Coenzyme A + LPA(18:1(11Z)/0:0); catalyst: Glycerol-3-phosphate acyltransferase 2, mitochondrial (Gpat2)
3. Osbondoyl-CoA + LPA(18:1(11Z)/0:0) => Coenzyme A + PA(18:1(11Z)/22:5(4Z,7Z,10Z,13Z,16Z)); catalyst: 1-acylglycerol-3-phosphate O-acyltransferase 1
4. Transport: PA(18:1(11Z)/22:5(4Z,7Z,10Z,13Z,16Z)) [Mitochondrial Outer Membrane] => PA(18:1(11Z)/22:5(4Z,7Z,10Z,13Z,16Z)) [Mitochondrial Inner Membrane]
5. Cytidine triphosphate + PA(18:1(11Z)/22:5(4Z,7Z,10Z,13Z,16Z)) => CDP-DG(18:1(11Z)/22:5(4Z,7Z,10Z,13Z,16Z)) + Pyrophosphate; catalyst: Phosphatidate cytidylyltransferase (Cds2); EC 2.7.7.41
6. CDP-DG(18:1(11Z)/22:5(4Z,7Z,10Z,13Z,16Z)) + Glycerol 3-phosphate => Cytidine monophosphate + PGP(18:1(11Z)/22:5(4Z,7Z,10Z,13Z,16Z)); catalyst: CDP-diacylglycerol--glycerol-3-phosphate 3-phosphatidyltransferase (Pgs1); EC 2.7.8.5
7. Water + PGP(18:1(11Z)/22:5(4Z,7Z,10Z,13Z,16Z)) => PG(18:1(11Z)/22:5(4Z,7Z,10Z,13Z,16Z)) + Phosphate; catalyst: Phosphatidylglycerophosphatase and protein-tyrosine phosphatase 1 (Ptpmt1)
8. PG(18:1(11Z)/22:5(4Z,7Z,10Z,13Z,16Z)) + CDP-DG(18:2(9Z,12Z)/22:5(4Z,7Z,10Z,13Z,16Z)) => Cytidine monophosphate + CL(18:1(11Z)/22:5(4Z,7Z,10Z,13Z,16Z)/18:2(9Z,12Z)/22:5(4Z,7Z,10Z,13Z,16Z)); catalyst: Cardiolipin synthase (CMP-forming) (Crls1)

## Linked pathways
Glycolysis via Dihydroxyacetone phosphate